One subsystem of 777.26 (emmamglass/PATHGENN), a genome-scale metabolic model of Coxiella burnetii: 7 reactions and 6 genes.
The model file names no subsystems; reactions are grouped by the subsystem or pathway that their identifiers have in BiGG, VMH, KEGG or MetaCyc, so a group may be only a fragment of its pathway.
Gene identifiers with a prefix, such as achr:C2U31_11105, appear to be sequence matches in KEGG and can belong to other species.

1. ATP:propanoate phosphotransferase, EC 2.7.2.1, 2.7.2.15
   Propionate + ATP ⇌ Propionyl phosphate + ADP  (cytosol)
   Genes: achr:C2U31_11105

2. Glycerone-Phosphate Phosphate-Lyase (Methylglyoxal-Forming), EC 4.2.3.3
   Glycerone-phosphate → 2-Oxopropanal + Phosphate  (cytosol)
   Genes: cbs:COXBURSA331_A1097

3. ATP:propanoate adenyltransferase, EC 6.2.1.1, 6.2.1.17
   ATP + Propionate → Propionyladenylate + PPi  (cytosol)
   Genes: pob:LPB03_14130

4. Propionyladenylate:Coa Propionyltransferase, EC 6.2.1.1, 6.2.1.17
   CoA + Propionyladenylate ⇌ AMP + H+ + Propionyl-CoA  (cytosol)
   Genes: pob:LPB03_14130

5. Propanoyl-Coa:Oxaloacetate C-Propanoyltransferase, EC 2.3.3.5, 4.1.3.31
   H2O + Oxaloacetate + Propionyl-CoA → CoA + H+ + 2-Methylcitrate  (cytosol)
   Genes: cbs:COXBURSA331_A1176

6. 2-Hydroxybutane-1,2,3-tricarboxylate hydro-lyase, EC 4.2.1.79
   2-Methylcitrate ⇌ cis-2-Methylaconitate + H2O  (cytosol)
   Genes: cbu:CBU_0912

7. (2S,3R)-3-Hydroxybutane-1,2,3-tricarboxylate pyruvate-lyase, EC 4.1.3.30
   Methylisocitrate ⇌ Pyruvate + Succinate  (cytosol)
   Genes: cbu:CBU_0771

Subsystem: Propanoate metabolism